One subsystem of ECOR32_model (tsuruubi/ECORMA), a genome-scale metabolic model of an organism or community that the file does not name: 17 reactions and 25 genes.
The model file names no subsystems; reactions are grouped by the subsystem or pathway that their identifiers have in BiGG, VMH, KEGG or MetaCyc, so a group may be only a fragment of its pathway.

1. Aspartate kinase, EC 2.7.2.4
   L-Aspartate + ATP ⇌ 4-Phospho-L-aspartate + ADP  (cytosol)
   Genes: ECOR32_cds_2511 or ECOR32_cds_3333 or ECOR32_cds_4088

2. Aspartate-semialdehyde dehydrogenase, EC 1.2.1.11
   L-Aspartate 4-semialdehyde + NADP+ + Phosphate ⇌ 4-Phospho-L-aspartate + H+ + NADPH  (cytosol)
   Genes: ECOR32_cds_0376 or ECOR32_cds_2036

3. L-allo-threonine dehydrogenase, EC 1.1.1.381
   L-Allo-threonine + NADP+ ⇌ L-2-Amino-3-oxobutanoate + H+ + NADPH  (cytosol)
   Genes: ECOR32_cds_3782

4. Homoserine dehydrogenase (NADPH), EC 1.1.1.3
   L-Homoserine + NADP+ ⇌ L-Aspartate 4-semialdehyde + H+ + NADPH  (cytosol)
   Genes: ECOR32_cds_3333 or ECOR32_cds_4088

5. Dihydrodipicolinate synthase
   L-Aspartate 4-semialdehyde + Pyruvate → 2,3-Dihydrodipicolinate + 2 H2O + H+  (cytosol)
   Genes: ECOR32_cds_1817

6. Dihydrodipicolinate reductase (NADPH), EC 1.3.1.26
   2,3-Dihydrodipicolinate + H+ + NADPH → NADP+ + 2,3,4,5-Tetrahydrodipicolinate  (cytosol)
   Genes: ECOR32_cds_3019

7. Tetrahydrodipicolinate succinylase, EC 2.3.1.117
   H2O + Succinyl-CoA + 2,3,4,5-Tetrahydrodipicolinate → CoA + N-Succinyl-2-L-amino-6-oxoheptanedioate  (cytosol)
   Genes: ECOR32_cds_3691

8. Succinyldiaminopimelate transaminase, EC 2.6.1.17
   2-Oxoglutarate + N-Succinyl-LL-2,6-diaminoheptanedioate ⇌ L-Glutamate + N-Succinyl-2-L-amino-6-oxoheptanedioate  (cytosol)
   Genes: ECOR32_cds_0267 or ECOR32_cds_1098 or ECOR32_cds_1525 or ECOR32_cds_1956 or ECOR32_cds_4179

9. Homoserine kinase, EC 2.7.1.39
   ATP + L-Homoserine → ADP + H+ + O-Phospho-L-homoserine  (cytosol)
   Genes: ECOR32_cds_3334

10. Threonine synthase, EC 4.2.3.1
   H2O + O-Phospho-L-homoserine → Phosphate + L-Threonine  (cytosol)
   Genes: ECOR32_cds_3335

11. Threonine aldolase, EC 4.1.2.48, 4.1.2.5
   L-Threonine → Acetaldehyde + Glycine  (cytosol)
   Genes: ECOR32_cds_1062 or ECOR32_cds_1891

12. Phospho-L-threonine phosphatase (periplasmic), EC 3.1.3
   H2O + L-Threonine O-3-phosphate → Phosphate + L-Threonine  (periplasm)
   Genes: ECOR32_cds_1344 or ECOR32_cds_2545

13. Succinyl-diaminopimelate desuccinylase, EC 3.5.1.18
   H2O + N-Succinyl-LL-2,6-diaminoheptanedioate → LL-2,6-Diaminoheptanedioate + Succinate  (cytosol)
   Genes: ECOR32_cds_1808

14. Diaminopimelate epimerase, EC 5.1.1.7
   LL-2,6-Diaminoheptanedioate ⇌ Meso-2,6-Diaminoheptanedioate  (cytosol)
   Genes: ECOR32_cds_3536

15. Diaminopimelate decarboxylase, EC 4.1.1.20
   Meso-2,6-Diaminoheptanedioate + H+ → CO2 + L-Lysine  (cytosol)
   Genes: ECOR32_cds_0832

16. Lysine decarboxylase, EC 4.1.1.18
   H+ + L-Lysine → 1,5-Diaminopentane + CO2  (cytosol)
   Genes: ECOR32_cds_2627 or ECOR32_cds_3713

17. L-allo-Threonine Aldolase
   L-Allo-threonine → Acetaldehyde + Glycine  (cytosol)
   Genes: ECOR32_cds_1062 or ECOR32_cds_1891

Subsystem: Threonine and Lysine Metabolism